Vitamin B6 metabolism in Streptococcus pyogenes MGAS1882
Subsystem of 1010840.4 (emmamglass/PATHGENN), a genome-scale metabolic model of Streptococcus pyogenes MGAS1882. It holds 5 reactions and 3 genes.
The model file names no subsystems; reactions are grouped by the subsystem or pathway that their identifiers have in BiGG, VMH, KEGG or MetaCyc, so a group may be only a fragment of its pathway.
Gene identifiers with a prefix, such as rhj:HZY79_12550, appear to be sequence matches in KEGG and can belong to other species.

1. NAD-dependent threonine 4-phosphate dehydrogenase, EC 1.1.1.262
   4-(Phosphonooxy)-threonine + NAD <=> 2-Amino-3-oxo-4-phosphonooxybutyrate + NADH + H+  (cytosol)
   Genes: rhj:HZY79_12550

2. rxn05116
   H+ + 2-Amino-3-oxo-4-phosphonooxybutyrate => 3-Amino-2-oxopropyl phosphate + CO2  (cytosol)
   Genes: rhj:HZY79_12550

3. Rxnbwi-11.D, EC 2.7.1.35
   Pyridoxal + ATP <=> Pyridoxal phosphate + ADP + H+  (cytosol)
   Genes: spy:SPy_1900 or stg:MGAS15252_0920

4. 2.7.1.35 (Plastidal), EC 2.7.1.-
   Pyridoxol + ATP <=> Pyridoxine phosphate + ADP + H+  (cytosol)
   Genes: spy:SPy_1900 or stg:MGAS15252_0920

5. 2.7.1.35 (Plastidal)
   PM + ATP <=> Pyridoxamine phosphate + ADP + H+  (cytosol)
   Genes: spy:SPy_1900 or stg:MGAS15252_0920